akk_GCF_018847015.1 (Zhangjyfree/fast-mic-manuscript): staphyloferrin A biosynthesis
Organism: an organism or community that the file does not name
5 reactions and 4 genes.

- L-Glutamine <=> D-Glutamine in the cytosol. glutamine racemase (EC 5.1.1.10, 5.1.1.1), encoded by NZ_CP072018_1_2009 or NZ_CP072018_1_2187 or NZ_CP072018_1_2347 or NZ_CP072018_1_2443.
- L-Serine <=> D-Serine in the cytosol. serine racemase (EC 5.1.1.10, 5.1.1.1), encoded by NZ_CP072018_1_2009 or NZ_CP072018_1_2187 or NZ_CP072018_1_2347 or NZ_CP072018_1_2443.
- Ornithine <=> D-Ornithine in the cytosol. ornithine racemase (EC 5.1.1.10, 5.1.1.1), encoded by NZ_CP072018_1_2009 or NZ_CP072018_1_2187 or NZ_CP072018_1_2347 or NZ_CP072018_1_2443.
- L-Cysteine <=> D-Cysteine in the cytosol. 2-Amino-3-mercaptopropionic acid racemase (EC 5.1.1.10, 5.1.1.1), encoded by NZ_CP072018_1_2009 or NZ_CP072018_1_2187 or NZ_CP072018_1_2347 or NZ_CP072018_1_2443.
- L-Amino acid <=> D-Amino acid in the cytosol. amino-acid racemase (EC 5.1.1.10, 5.1.1.1), encoded by NZ_CP072018_1_2009 or NZ_CP072018_1_2187 or NZ_CP072018_1_2347 or NZ_CP072018_1_2443.

Genes: NZ_CP072018_1_2009, NZ_CP072018_1_2187, NZ_CP072018_1_2347, NZ_CP072018_1_2443